Transport, ABC system in an organism or community that the file does not name
Subsystem of SRR9220211.asm1 (Gibbons-Lab/2021_microbiome_course_data), a genome-scale metabolic model of an organism or community that the file does not name. It holds 6 reactions and 9 genes.
The model file names no subsystems; reactions are grouped by the subsystem or pathway that their identifiers have in BiGG, VMH, KEGG or MetaCyc, so a group may be only a fragment of its pathway.

1. GABA transport via ABC system  periplasm
   4-Aminobutanoate [periplasm] + ATP [cytosol] + H2O [cytosol] -> 4-Aminobutanoate [cytosol] + ADP [cytosol] + H+ [cytosol] + Phosphate [cytosol]
   Genes: k141_20_2

2. D amino valeric acid transport via ABC system  periplasm
   5-Aminopentanoate [periplasm] + ATP [cytosol] + H2O [cytosol] -> 5-Aminopentanoate [cytosol] + ADP [cytosol] + H+ [cytosol] + Phosphate [cytosol]
   Genes: k141_226_4 and k141_226_5 and k141_226_6 and k141_226_7

3. L Alaninylglutamate  LalaLglu  transport via ABC system  periplasm
   L-alanine-L-glutamate [periplasm] + ATP [cytosol] + H2O [cytosol] -> L-alanine-L-glutamate [cytosol] + ADP [cytosol] + H+ [cytosol] + Phosphate [cytosol]
   Genes: k141_2_34 and k141_2_35 and k141_2_36

4. Phenylacetaldehyde transport via ABC system  periplasm
   ATP [cytosol] + H2O [cytosol] + Phenylacetaldehyde [periplasm] -> ADP [cytosol] + H+ [cytosol] + Phenylacetaldehyde [cytosol] + Phosphate [cytosol]
   Genes: k141_43_13

5. Phenyl ethylamine transport via ABC system  periplasm
   ATP [cytosol] + H2O [cytosol] + Phenethylamine [periplasm] -> ADP [cytosol] + H+ [cytosol] + Phenethylamine [cytosol] + Phosphate [cytosol]
   Genes: k141_43_13

6. Urea transport via ABC system (periplasm)
   ATP [cytosol] + H2O [cytosol] + Urea [periplasm] -> ADP [cytosol] + H+ [cytosol] + Phosphate [cytosol] + Urea [cytosol]
   Genes: k141_226_4 and k141_226_6 and k141_226_7
   Rhea 32803, 32804; MetaNetX MNXR105155

Genes: k141_20_2, k141_226_4, k141_226_5, k141_226_6, k141_226_7, k141_2_34, k141_2_35, k141_2_36, k141_43_13